Tyrosine metabolism - Cupriavidus sp. DF5525
KEGG pathway cupd00350
Organism: Cupriavidus sp. DF5525 (Prokaryotes > Bacteria > Betaproteobacteria > Cupriavidus)
Projected from a reference pathway through KEGG orthologs, so not all of it need apply to this organism.
Only part of this genome's gene assignments is listed here.
Class: Metabolism > Amino acid metabolism

[Reactions]
* L-Tyrosine <=> 3-(4-Hydroxyphenyl)pyruvate. L-Tyrosine + 2-Oxoglutarate <=> 3-(4-Hydroxyphenyl)pyruvate + L-Glutamate (R00734, EC 2.6.1.9). Catalysed by histidinol-phosphate aminotransferase: hisC (ABNX08_004030), hisC (ABNX08_019445).
* 4-Maleylacetoacetate <=> 4-Fumarylacetoacetate (R03181, EC 5.2.1.2). Catalysed by maleylacetoacetate isomerase: maiA (ABNX08_001680), maiA (ABNX08_023480), maiA (ABNX08_039010).
* 4-Fumarylacetoacetate => Acetoacetate + Fumarate. Acetoacetate + Fumarate <=> 4-Fumarylacetoacetate + H2O (R01364, EC 3.7.1.2). Catalysed by fumarylacetoacetase: fahA (ABNX08_028235).
* 2,5-Dihydroxybenzoate => Maleylpyruvate. 2,5-Dihydroxybenzoate + Oxygen <=> Maleylpyruvate (R02656, EC 1.13.11.4). Catalysed by gentisate 1,2-dioxygenase: gtdA (ABNX08_023470).
